One subsystem of S29_minglc_871_04-11-2021 (andreas-wagner-uzh/community-assembly-2022), a genome-scale metabolic model of an organism or community that the file does not name: 5 reactions.
The model file names no subsystems; reactions are grouped by the subsystem or pathway that their identifiers have in BiGG, VMH, KEGG or MetaCyc, so a group may be only a fragment of its pathway.

1. rxn01789
   NAD + pant-R ⇌ NADH + H+ + (R)-4-Dehydropantoate  (cytosol)

2. (R)-4-dehydropantoate:NAD+ 4-oxidoreductase
   H2O + NAD + (R)-4-Dehydropantoate ⇌ NADH + H+ + (R)-3,3-Dimethylmalate  (cytosol)

3. (R)-3,3-Dimethylmalate:NAD+ oxidoreductase (decarboxylating)
   NAD + (R)-3,3-Dimethylmalate ⇌ NADH + CO2 + H+ + 3mob  (cytosol)

4. 2,3-Dihydroxy-3-methylbutanoate:NADP+ oxidoreductase (isomerizing)
   NADPH + H+ + ALCTT → NADP + 2,3-Dihydroxy-isovalerate  (cytosol)

5. 2,3-Dihydroxy-3-methylbutanoate hydro-lyase
   2,3-Dihydroxy-isovalerate → H2O + 3mob  (cytosol)

Subsystem: Pantothenate and CoA biosynthesis